BiGGr 562_15196: genome-scale metabolic model of Escherichia coli (genome 562.15196)
A strain model in the BiGGr repository.

The model has 2711 reactions, 1877 metabolites and 1471 genes. Metabolites by compartment: cytosol 1071, periplasm 465, extracellular space 341.
The model file names no subsystems; reactions are grouped by the subsystem or pathway that their identifiers have in BiGG, VMH, KEGG or MetaCyc, so a group may be only a fragment of its pathway.

Subsystems (reactions, genes):
- Reactions with no subsystem: 561, 219
- Exchange and demand reactions: 337, 0
- Transport, Inner Membrane: 301, 276
- Transport, Outer Membrane Porin: 268, 9
- Alternate Carbon Metabolism: 208, 210
- Cofactor and Prosthetic Group Biosynthesis: 144, 131
- Transport: 131, 105
- Nucleotide Salvage Pathway: 128, 81
- Inorganic Ion Transport and Metabolism: 68, 70
- Cell Envelope Biosynthesis: 54, 37
- Oxidative Phosphorylation: 49, 92
- Glycerophospholipid metabolism: 39, 11
- Transport, Outer Membrane: 39, 22
- Arginine and proline metabolism: 38, 40
- Membrane Lipid Metabolism: 29, 10
- Purine and Pyrimidine Biosynthesis: 26, 21
- Tyrosine, Tryptophan, and Phenylalanine Metabolism: 24, 24
- Lipopolysaccharide Biosynthesis / Recycling: 22, 23
- Threonine and Lysine Metabolism: 19, 26
- Glycolysis / Gluconeogenesis: 18, 31
- Glycine and Serine Metabolism: 18, 20
- Valine, leucine, and isoleucine metabolism: 16, 17
- Nitrogen metabolism: 14, 12
- Methionine Metabolism: 14, 10
- Citric Acid Cycle: 12, 21
- Cysteine Metabolism: 12, 20
- Pentose phosphate pathway: 12, 14
- Nucleotide Metabolism: 9, 9
- Pyruvate metabolism: 9, 34
- Methylglyoxal Metabolism: 9, 10
- Alanine and Aspartate Metabolism: 8, 12
- Histidine metabolism: 8, 9
- Metabolite Repair: 8, 2
- Anaplerotic Reactions: 7, 9
- Folate Metabolism: 7, 8
- Cofactor and Prosthetic Group Metabolism: 5, 7
- Glyoxylate Metabolism: 5, 5
- Murein Recycling: 5, 5
- Glutamate metabolism: 4, 6
- Purine metabolism: 3, 2
- Amino Acid Metabolism: 2, 2
- Carbohydrates and related molecules: 2, 3
- Alternate Carbon: 2, 2
- Inorganic polyphosphates metabolism: 1, 3
- Vitamins & Cofactor Biosynthesis: 1, 1
- Nicotinate and nicotinamide metabolism: 1, 2
- Cell Wall/Membrane/Envelope Metabolism: 1, 1
- Folate biosynthesis: 1, 1
- Nucleotides and nucleic acids: 1, 0
- Carbohydrate Metabolism: 1, 1
- Pyrimidine metabolism: 1, 2
- Glycine, serine and threonine metabolism: 1, 1
- Alternate Carbon and Nitrogen source, Amines and Polyamines Metabolism: 1, 1
- Galactose metabolism: 1, 1
- Amino acids and related molecules: 1, 1
- ROS Detoxification: 1, 2
- Other Amino Acid Metabolism: 1, 1
- Biomass and maintenance functions: 1, 0
- Benzoate degradation: 1, 1
- Glutathione metabolism: 1, 1

Biomass reaction Biomass reaction: 0.000223 (6R)-10-formyltetrahydrofolate(2-) [cytosol] + 2.6e-05 di-mu-sulfido-diiron(2+) [cytosol] + 0.000223 3-(all-trans-octaprenyl)benzene-1,2-diol [cytosol] + 0.00026 tetra-mu3-sulfido-tetrairon(2+) [cytosol] + 0.513689 L-alanine [cytosol] + 0.000223 (S)-S-adenosyl-L-methionine [cytosol] + 0.295792 L-argininium(1+) [cytosol] + 0.241055 L-asparagine [cytosol] + 0.241055 L-aspartate(1-) [cytosol] + 75.5522 ATP(4-) [cytosol] + 2e-06 biotinate [cytosol] + 0.005205 calcium(2+) [cytosol] + 0.005205 chloride [cytosol] + 0.000576 coenzyme A(4-) [cytosol] + 2.5e-05 cobalt(2+) [cytosol] + 0.133508 CTP(4-) [cytosol] + 0.000709 copper(2+) [cytosol] + 0.09158 L-cysteine zwitterion [cytosol] + 0.026166 dATP(4-) [cytosol] + 0.027017 dCTP(4-) [cytosol] + 0.027017 dGTP(4-) [cytosol] + 0.026166 dTTP(4-) [cytosol] + 0.000223 Flavin adenine dinucleotide oxidized [cytosol] + 0.006715 iron(2+) [cytosol] + 0.007808 iron(3+) [cytosol] + 0.26316 L-glutamine [cytosol] + 0.26316 L-glutamate(1-) [cytosol] + 0.612638 glycine [cytosol] + 0.215096 GTP(4-) [cytosol] + 70.0288 water [cytosol] + 0.094738 L-histidine zwitterion [cytosol] + 0.290529 L-isoleucine zwitterion [cytosol] + 0.195193 potassium(1+) [cytosol] + 0.019456 (KDO)2-lipid IVA(6-) [extracellular space] + 0.450531 L-leucine zwitterion [cytosol] + 0.343161 L-lysinium(1+) [cytosol] + 0.153686 L-methionine [cytosol] + 0.008675 magnesium(2+) [cytosol] + 0.000223 (6R)-5,10-methylenetetrahydrofolate(2-) [cytosol] + 0.000691 manganese(2+) [cytosol] + 7e-06 molybdate [cytosol] + 0.013894 Two disacharide linked murein units, pentapeptide crosslinked tetrapeptide (A2pm->D-ala) (middle of chain) [periplasm] + 0.001831 NAD(1-) [cytosol] + 0.000447 NADP(3-) [cytosol] + 0.013013 ammonium [cytosol] + 0.000323 nickel(2+) [cytosol] + 0.063814 1,2-dihexadecanoyl-sn-glycero-3-phosphoethanolamine zwitterion [periplasm] + 0.075214 Phosphatidylethanolamine (dihexadec-9enoyl, n-C16:1) [periplasm] + 0.185265 L-phenylalanine zwitterion [cytosol] + 0.000223 ferroheme b(2-) [cytosol] + 0.221055 L-proline [cytosol] + 0.000223 pyridoxal 5'-phosphate(2-) [cytosol] + 0.000223 riboflavin [cytosol] + 0.215792 L-serine [cytosol] + 0.000223 siroheme(8-) [cytosol] + 0.004338 sulfate [cytosol] + 9.8e-05 succinyl-CoA(5-) [cytosol] + 0.000223 (6S)-5,6,7,8-tetrahydrofolate(2-) [cytosol] + 0.000223 thiamine(1+) diphosphate(3-) [cytosol] + 0.253687 L-threonine zwitterion [cytosol] + 0.056843 L-tryptophan zwitterion [cytosol] + 0.137896 L-tyrosine [cytosol] + 5.5e-05 ditrans,polycis-undecaprenyl diphosphate(3-) [cytosol] + 0.144104 UTP(4-) [cytosol] + 0.423162 L-valine zwitterion [cytosol] + 0.000341 zinc(2+) [cytosol] => 75.3772 ADP(3-) [cytosol] + 75.3772 hydron [cytosol] + 75.3732 hydrogenphosphate [cytosol] + 0.773903 diphosphate(3-) [cytosol]

Biomass reaction Biomass reaction: 0.000223 (6R)-10-formyltetrahydrofolate(2-) [cytosol] + 0.000223 2-demethylmenaquinol-8 [cytosol] + 2.5e-05 di-mu-sulfido-diiron(2+) [cytosol] + 0.000248 tetra-mu3-sulfido-tetrairon(2+) [cytosol] + 0.000223 5-Methyltetrahydrofolate [cytosol] + 0.000279 acetyl-CoA(4-) [cytosol] + 0.000223 cobamamide [cytosol] + 0.499149 L-alanine [cytosol] + 0.000223 (S)-S-adenosyl-L-methionine [cytosol] + 0.28742 L-argininium(1+) [cytosol] + 0.234232 L-asparagine [cytosol] + 0.234232 L-aspartate(1-) [cytosol] + 75.5522 ATP(4-) [cytosol] + 2e-06 biotinate [cytosol] + 0.004952 calcium(2+) [cytosol] + 0.000223 chorismate(2-) [cytosol] + 0.004952 chloride [cytosol] + 0.002944 Cardiolipin (tetrahexadecanoyl, n-C16:0) [periplasm] + 0.00229 Cardiolipin (tetrahexadec-9-enoyl, n-C16:1) [periplasm] + 0.00118 Cardiolipin (tetraoctadec-11-enoyl, n-C18:1) [periplasm] + 0.000168 coenzyme A(4-) [cytosol] + 2.4e-05 cobalt(2+) [cytosol] + 0.008151 Core oligosaccharide lipid A [extracellular space] + 0.129799 CTP(4-) [cytosol] + 0.000674 copper(2+) [cytosol] + 0.088988 L-cysteine zwitterion [cytosol] + 0.024805 dATP(4-) [cytosol] + 0.025612 dCTP(4-) [cytosol] + 0.025612 dGTP(4-) [cytosol] + 0.024805 dTTP(4-) [cytosol] + 0.000223 enterobactin [cytosol] + 0.000223 Flavin adenine dinucleotide oxidized [cytosol] + 0.006388 iron(2+) [cytosol] + 0.007428 iron(3+) [cytosol] + 0.255712 L-glutamine [cytosol] + 0.255712 L-glutamate(1-) [cytosol] + 0.595297 glycine [cytosol] + 0.154187 Glycogen [cytosol] + 0.000223 glutathionate(1-) [cytosol] + 0.209121 GTP(4-) [cytosol] + 70.0288 water [cytosol] + 0.000223 ferroheme o(2-) [cytosol] + 0.092056 L-histidine zwitterion [cytosol] + 0.282306 L-isoleucine zwitterion [cytosol] + 0.18569 potassium(1+) [cytosol] + 0.437778 L-leucine zwitterion [cytosol] + 3e-06 Lipoate (protein bound) [cytosol] + 0.333448 L-lysinium(1+) [cytosol] + 3.1e-05 malonyl-CoA(5-) [cytosol] + 0.149336 L-methionine [cytosol] + 0.008253 magnesium(2+) [cytosol] + 0.000223 (6R)-5,10-methylenetetrahydrofolate(2-) [cytosol] + 0.000658 manganese(2+) [cytosol] + 7e-06 molybdate [cytosol] + 7e-06 Molybdopterin cytosine dinucleotide [cytosol] + 7e-06 Molybdopterin guanine dinucleotide [cytosol] + 0.000223 menaquinol-8 [cytosol] + 0.001345 Two linked disacharide tripeptide murein units (uncrosslinked, middle of chain) [periplasm] + 0.000605 Two disacharide linked murein units, tripeptide crosslinked tetrapeptide (A2pm->D-ala) (middle of chain) [periplasm] + 0.005381 Two linked disacharide tetrapeptide murein units (uncrosslinked, middle of chain) [periplasm] + 0.005448 Two disacharide linked murein units, tetrapeptide corsslinked tetrapeptide (A2pm->D-ala) (middle of chain) [periplasm] + 0.000673 Three disacharide linked murein units (tetrapeptide crosslinked tetrapeptide (A2pm->D-ala) & tetrapeptide corsslinked tetrapeptide (A2pm->D-ala)) (middle of chain) [periplasm] + 0.001787 NAD(1-) [cytosol] + 4.5e-05 NADH(2-) [cytosol] + 0.000112 NADP(3-) [cytosol] + 0.000335 NADPH(4-) [cytosol] + 0.012379 ammonium [cytosol] + 0.000307 nickel(2+) [cytosol] + 0.044164 1,2-dihexadecanoyl-sn-glycero-3-phosphoethanolamine zwitterion [periplasm] + 0.03435 Phosphatidylethanolamine (dihexadec-9enoyl, n-C16:1) [periplasm] + 0.017704 Phosphatidylethanolamine (dioctadec-11-enoyl, n-C18:1) [periplasm] + 0.010599 Phosphatidylglycerol (dihexadecanoyl, n-C16:0) [periplasm] + 0.008244 Phosphatidylglycerol (dihexadec-9-enoyl, n-C16:1) [periplasm] + 0.004249 Phosphatidylglycerol (dioctadec-11-enoyl, n-C18:1) [periplasm] + 0.180021 L-phenylalanine zwitterion [cytosol] + 0.000223 ferroheme b(2-) [cytosol] + 0.214798 L-proline [cytosol] + 0.03327 1,4-butanediammonium [cytosol] + 0.000223 pyridoxal 5'-phosphate(2-) [cytosol] + 0.000223 ubiquinol-8 [cytosol] + 0.000223 riboflavin [cytosol] + 0.209684 L-serine [cytosol] + 0.000223 siroheme(8-) [cytosol] + 0.004126 sulfate [cytosol] + 0.006744 spermidine(3+) [cytosol] + 9.8e-05 succinyl-CoA(5-) [cytosol] + 0.000223 (6S)-5,6,7,8-tetrahydrofolate(2-) [cytosol] + 0.000223 thiamine(1+) diphosphate(3-) [cytosol] + 0.246506 L-threonine zwitterion [cytosol] + 0.055234 L-tryptophan zwitterion [cytosol] + 0.133993 L-tyrosine [cytosol] + 5.5e-05 ditrans,polycis-undecaprenyl diphosphate(3-) [cytosol] + 0.140101 UTP(4-) [cytosol] + 0.411184 L-valine zwitterion [cytosol] + 0.000324 zinc(2+) [cytosol] => 75.3772 ADP(3-) [cytosol] + 75.3772 hydron [cytosol] + 75.3732 hydrogenphosphate [cytosol] + 0.749831 diphosphate(3-) [cytosol]